Purine metabolism in Saccharomyces cerevisiae S288C
Subsystem of The Consensus Genome-Scale Metabolic Model of Yeast (hongzhonglu/digital_cell_course), a genome-scale metabolic model of Saccharomyces cerevisiae S288C. It holds 52 reactions and 35 genes.

1. adenosine monophosphate deaminase, EC 3.5.4.6
   AMP + H+ + H2O → ammonium + IMP  (cytoplasm)
   Genes: AMD1 [YML035C]

2. adenylosuccinate synthase, EC 6.3.4.4
   GTP + IMP + L-aspartate → adenylo-succinate + GDP + 2 H+ + phosphate  (cytoplasm)
   Genes: ADE12 [YNL220W]

3. adenylosuccinate lyase, EC 4.3.2.2
   adenylo-succinate ⇌ AMP + fumarate  (cytoplasm)
   Genes: ADE13 [YLR359W]

4. IMP dehydrogenase, EC 1.1.1.205
   H2O + IMP + NAD → H+ + NADH + xanthosine-5-phosphate  (cytoplasm)
   Genes: IMD2 [YHR216W] or IMD3 [YLR432W] or IMD4 [YML056C]
   Evidence: PMID 11003640

5. GMP synthase, EC 6.3.5.2
   ATP + H2O + L-glutamine + xanthosine-5-phosphate → AMP + diphosphate + GMP + 2 H+ + L-glutamate  (cytoplasm)
   Genes: GUA1 [YMR217W]

6. guanylate kinase (GMP:dATP), EC 2.7.4.8
   dATP + GMP ⇌ dADP + GDP  (cytoplasm)
   Genes: GUK1 [YDR454C]

7. dADP deamination
   dADP + H+ + H2O → ammonium + dIDP  (cytoplasm)

8. deoxyadenylate kinase
   ATP + dAMP ⇌ ADP + dADP  (cytoplasm)
   Genes: FAP7 [YDL166C]

9. 5'-nucleotidase (GMP)
   GMP + H2O → guanosine + phosphate  (cytoplasm)
   Genes: PHM8 [YER037W]
   Evidence: PMID 23670538

10. guanosine kinase
   ATP + guanosine → ADP + GMP + H+  (cytoplasm)

11. 5'-nucleotidase (XMP)
   H2O + xanthosine-5-phosphate → phosphate + xanthosine  (cytoplasm)

12. inosine monophosphate cyclohydrolase, EC 2.1.2.3, 3.5.4.10
   phosphoribosyl-formamido-carboxamide ⇌ H2O + IMP  (cytoplasm)
   Genes: ADE16 [YLR028C] or ADE17 [YMR120C]

13. adenylate kinase, EC 2.7.4.3
   AMP + ATP → 2 ADP  (cytoplasm)
   Genes: FAP7 [YDL166C] or ADK1 [YDR226W]

14. adenylate kinase, EC 2.7.4.10
   AMP + ATP → 2 ADP  (mitochondrion)
   Genes: ADK2 [YER170W]

15. adenylate kinase (GTP), EC 2.7.4.10
   AMP + GTP ⇌ ADP + GDP  (mitochondrion)
   Genes: ADK2 [YER170W]

16. ATP adenylyltransferase, EC 2.7.7.5, 2.7.7.53
   ADP + GTP + H+ → P1-(5'-adenosyl),P4-(5'-guanosyl) tetraphosphate + phosphate  (cytoplasm)
   Genes: APA1 [YCL050C]

17. ATP adenylyltransferase, EC 2.7.7.5, 2.7.7.53
   GDP + GTP + H+ → P(1),P(4)-bis(5'-guanosyl) tetraphosphate + phosphate  (cytoplasm)
   Genes: APA1 [YCL050C]

18. guanine phosphoribosyltransferase, EC 2.4.2.8
   guanine + PRPP → diphosphate + GMP  (cytoplasm)
   Genes: HPT1 [YDR399W]

19. hypoxanthine phosphoribosyltransferase (Hypoxanthine), EC 2.4.2.8
   hypoxanthine + PRPP → diphosphate + IMP  (cytoplasm)
   Genes: HPT1 [YDR399W]

20. nucleoside diphosphate kinase, EC 2.7.4.6
   ATP + GDP → ADP + GTP  (cytoplasm)
   Genes: YNK1 [YKL067W]

21. nucleoside triphosphatase, EC 3.6.1.5
   GTP + H2O → GDP + H+ + phosphate  (cytoplasm)
   Genes: FUN12 [YAL035W] or DNM1 [YLL001W] or YND1 [YER005W]
   Evidence: PMID 10409709

22. nucleoside-diphosphatase (GDP), Golgi, EC 3.6.1.42
   GDP + H2O → GMP + H+ + phosphate  (Golgi)
   Genes: GDA1 [YEL042W]

23. phosphoribosylpyrophosphate amidotransferase, EC 2.4.2.14
   H2O + L-glutamine + PRPP → 5-phosphoribosylamine + diphosphate + L-glutamate  (cytoplasm)
   Genes: ADE4 [YMR300C]

24. phosphoribosylglycinamidine synthetase, EC 6.3.3.1, 6.3.4.13
   5-phosphoribosylamine + ATP + L-glycine → 5-phospho-ribosyl-glycineamide + ADP + H+ + phosphate  (cytoplasm)
   Genes: ADE57 [YGL234W]

25. glycinamide ribotide transformylase, EC 2.1.2.2
   10-formyl-THF + 5-phospho-ribosyl-glycineamide → 5'-phosphoribosyl-N-formylglycineamide + H+ + THF  (cytoplasm)
   Genes: ADE8 [YDR408C]

26. 5'-phosphoribosylformyl glycinamidine synthetase, EC 6.3.5.3
   5'-phosphoribosyl-N-formylglycineamide + ATP + H2O + L-glutamine → 5'-phosphoribosyl-N-formylglycineamidine + ADP + H+ + L-glutamate + phosphate  (cytoplasm)
   Genes: ADE6 [YGR061C]

27. phopshoribosylaminoimidazole synthetase, EC 6.3.3.1, 6.3.4.13
   5'-phosphoribosyl-N-formylglycineamidine + ATP → 5'-phosphoribosyl-5-aminoimidazole + ADP + H+ + phosphate  (cytoplasm)
   Genes: ADE57 [YGL234W]
   Note: MetaNetX ID curated (PR #220) | alternative MetaNetX ID MNXR108734 (PR #220) | model.S(601,678) curated (PR #222)

28. phosphoribosylaminoimidazole-carboxylase, EC 4.1.1.21
   5'-phosphoribosyl-5-aminoimidazole + CO2 → H+ + phosphoribosyl-carboxy-aminoimidazole  (cytoplasm)
   Genes: ADE2 [YOR128C]
   Note: alternative MetaNetX ID MNXR136160 (PR #220) | KEGG ID curated (PR #220) | alternative KEGG ID "R07404, R7405" (PR #220) | model.S(288,700) curated (PR #222) | model.S(324,700) curated (PR #222) | model.S(610,700) curated (PR #222) | model.S(1035,700) curated (PR #222)

29. phosphoribosyl amino imidazolesuccinocarbozamide synthetase, EC 6.3.2.6
   ATP + L-aspartate + phosphoribosyl-carboxy-aminoimidazole → 5'-phosphoribosyl-4-(N-succinocarboxamide)-5-aminoimidazole + ADP + 2 H+ + phosphate  (cytoplasm)
   Genes: ADE1 [YAR015W]
   Note: model.S(601,697) curated (PR #222)

30. adenylosuccinate lyase (AICAR), EC 4.3.2.2
   5'-phosphoribosyl-4-(N-succinocarboxamide)-5-aminoimidazole → AICAR + fumarate  (cytoplasm)
   Genes: ADE13 [YLR359W]

31. phosphoribosylaminoimidazolecarboxamide formyltransferase, EC 2.1.2.3, 3.5.4.10
   10-formyl-THF + AICAR ⇌ phosphoribosyl-formamido-carboxamide + THF  (cytoplasm)
   Genes: ADE16 [YLR028C] or ADE17 [YMR120C]

32. ribonucleoside-triphosphate reductase (ATP)
   ATP + H+ + TRX1 → dATP + H2O + TRX1 disulphide  (cytoplasm)
   Genes: TRX2 [YGR209C]
   Note: alternative MetaNetX ID MNXR137376 (PR #220) | model.S(601,741) curated (PR #222)

33. dATP deamination
   dATP + H+ + H2O → ammonium + dITP  (cytoplasm)

34. ribonucleoside-triphosphate reductase (GTP)
   GTP + H+ + TRX1 → dGTP + H2O + TRX1 disulphide  (cytoplasm)
   Genes: TRX2 [YGR209C]
   Note: alternative MetaNetX ID MNXR137377 (PR #220) | model.S(601,743) curated (PR #222)

35. nucleoside-triphosphatase (dGTP)
   dGTP + H2O → dGDP + H+ + phosphate  (cytoplasm)

36. deoxyguanylate kinase (dGMP:ATP), EC 2.7.4.8
   ATP + dGMP ⇌ ADP + dGDP  (cytoplasm)
   Genes: GUK1 [YDR454C]

37. nucleoside-diphosphatase (dGDP)
   dGDP + H2O → dGMP + H+ + phosphate  (cytoplasm)

38. ribonucleotide reductase, EC 1.17.4.1
   ADP + H+ + TRX1 → dADP + H2O + TRX1 disulphide  (cytoplasm)
   Genes: RNR1 [YER070W] or RNR4 [YGR180C] or RNR3 [YIL066C] or RNR2 [YJL026W]
   Note: alternative MetaNetX ID MNXR137337 (PR #220) | model.S(601,745) curated (PR #222)

39. ribonucleotide reductase, EC 1.17.4.1
   ADP + H+ + TRX1 → dADP + H2O + TRX1 disulphide  (nucleus)
   Genes: RNR1 [YER070W] or RNR4 [YGR180C] or RNR3 [YIL066C] or RNR2 [YJL026W]
   Note: alternative MetaNetX ID MNXR137337 (PR #220) | model.S(607,746) curated (PR #222)

40. ribonucleotide reductase, EC 1.17.4.1
   GDP + H+ + TRX1 → dGDP + H2O + TRX1 disulphide  (cytoplasm)
   Genes: RNR1 [YER070W] or RNR4 [YGR180C] or RNR3 [YIL066C] or RNR2 [YJL026W]
   Note: alternative MetaNetX ID MNXR137338 (PR #220) | model.S(601,749) curated (PR #222)

41. ribonucleotide reductase, EC 1.17.4.1
   GDP + H+ + TRX1 → dGDP + H2O + TRX1 disulphide  (nucleus)
   Genes: RNR1 [YER070W] or RNR4 [YGR180C] or RNR3 [YIL066C] or RNR2 [YJL026W]
   Note: alternative MetaNetX ID MNXR137338 (PR #220) | model.S(607,750) curated (PR #222)

42. xanthine phosphoribosyltransferase, EC 2.4.2.-
   9H-xanthine + PRPP → diphosphate + xanthosine-5-phosphate  (cytoplasm)
   Genes: XPT1 [YJR133W]

43. 5'-nucleotidase (AMP)
   AMP + H2O → adenosine + phosphate  (cytoplasm)

44. adenosine kinase, EC 2.7.1.20
   adenosine + ATP → ADP + AMP + H+  (cytoplasm)
   Genes: ADO1 [YJR105W]

45. adenosine phosphorylase, EC 2.4.2.1
   adenosine + phosphate ⇌ adenine + alpha-D-ribose 1-phosphate(2-)  (cytoplasm)
   Genes: PNP1 [YLR209C]
   Note: New rxns from databases curation (PR #304)

46. ATP deamination
   ATP + H+ + H2O → ammonium + ITP  (cytoplasm)

47. ADP deamination
   ADP + H+ + H2O → ammonium + IDP  (cytoplasm)

48. insosine kinase
   ATP + inosine → ADP + H+ + IMP  (cytoplasm)

49. alkaline phosphatase, EC 3.1.3.-
   H2O + guanosine 2'-monophosphate → guanosine + phosphate  (cytoplasm)
   Note: added after the Biolog update (PR #149); metacyc:RXN-14512;guanosine 2'-monophosphate_P Source

50. Guanosine 3'-phosphate phosphohydrolase, EC 3.1.3.6
   H2O + 3'-GMP → guanosine + phosphate  (cytoplasm)
   Note: added after the Biolog update (PR #149); rhea:27862;3'-GMP_P Source

51. adenosine 3'-phosphate phosphohydrolase, EC 3.1.3.6
   H2O + 3'-AMP → adenosine + phosphate  (cytoplasm)
   Note: added after the Biolog update (PR #149); rhea:27898;3'-AMP_P Source

52. alkaline phosphatase, EC 3.1.3.-
   adenosine 2'-phosphate + H2O → adenosine + phosphate  (cytoplasm)
   Note: added after the Biolog update (PR #149); rhea:37343;adenosine 2'-phosphate_P Source

Genes: ADE6, ADO1, AMD1, FAP7, ADK1, ADK2, ADE13, ADE12, APA1, GUK1, ADE8, GUA1, HPT1, IMD2, IMD3, IMD4, ADE16, ADE17, YNK1, FUN12, DNM1, YND1, GDA1, ADE57, ADE1, ADE2, ADE4, TRX2, RNR1, RNR4, RNR3, RNR2, XPT1, PHM8, PNP1